Pathway: Biosynthesis of unsaturated fatty acids - Salmonella bongori serovar 48:z41:--
KEGG pathway sbv01040
Organism: Salmonella bongori serovar 48:z41:-- (Prokaryotes > Bacteria > Enterobacteria > Salmonella)
Projected from a reference pathway through KEGG orthologs, so not all of it need apply to this organism.
Class: Metabolism > Lipid metabolism

[Reactions]
* Palmitoyl-CoA => Hexadecanoic acid. Palmitoyl-CoA + H2O <=> CoA + Hexadecanoic acid (R01274, EC 3.1.2.2, 3.1.2.20, 3.1.2.-). Catalysed by acyl-CoA thioesterase I: N643_02235; acyl-CoA thioesterase II: N643_01960.
